One subsystem of Ligilactobacillus_salivarius_MAG_02_testmultiplegenomes (TheMEMOLab/SalmonMicrobialGenomeAtlas_SMGA), a genome-scale metabolic model of Ligilactobacillus salivarius: 6 reactions and 3 genes.

1. N-acetyl-L,L-diaminopimelate deacetylase, EC 3.5.1.47
   H2O + N6-Acetyl-LL-2,6-diaminoheptanedioate ⇌ LL-2,6-Diaminoheptanedioate + Acetate  (cytosol)
   Genes: Ligilactobacillus_salivarius_MAG_02__testmultiplegenomes.RAST.CDS.951

2. dihydrodipicolinate synthase
   L-Aspartate 4-semialdehyde + Pyruvate → 2,3-Dihydrodipicolinate + 2 H2O + H+  (cytosol)
   Genes: Ligilactobacillus_salivarius_MAG_02__testmultiplegenomes.RAST.CDS.370

3. dihydrodipicolinate reductase (NADPH), EC 1.3.1.26
   2,3-Dihydrodipicolinate + H+ + NADPH → NADP+ + 2,3,4,5-Tetrahydrodipicolinate  (cytosol)
   Genes: Ligilactobacillus_salivarius_MAG_02__testmultiplegenomes.RAST.CDS.788

4. diaminopimelate dehydrogenase
   2 H+ + NADPH + Ammonium + 2,3,4,5-Tetrahydrodipicolinate → meso-2,6-Diaminoheptanedioate + NADP+  (cytosol)

5. 2,3,4,5-Tetrahydrodipicolinate:NAD+ oxidoreductase
   NAD+ + 2,3,4,5-Tetrahydrodipicolinate ⇌ 2,3-Dihydrodipicolinate + H+ + NADH  (cytosol)
   Genes: Ligilactobacillus_salivarius_MAG_02__testmultiplegenomes.RAST.CDS.788

6. L-2-Amino-6-oxopimelate conversion to 2,3,4,5-Tetrahydrodipicolinate (spontaneous)
   L-2-Amino-6-oxopimelate → H2O + H+ + 2,3,4,5-Tetrahydrodipicolinate  (cytosol)

Genes: Ligilactobacillus_salivarius_MAG_02__testmultiplegenomes.RAST.CDS.951, Ligilactobacillus_salivarius_MAG_02__testmultiplegenomes.RAST.CDS.788, Ligilactobacillus_salivarius_MAG_02__testmultiplegenomes.RAST.CDS.370

Subsystem: Lysine metabolism